YL45 (AGStecher/OMM12-Resource): C4 photosynthetic carbon assimilation cycle, NAD-ME type
Organism: Turicimonas muris
11 reactions and 4 genes.

reaction | equation | compartment | EC | gene rule | PMID
(S)-malate:NAD+ oxidoreductase (decarboxylating) | NAD + L-Malate -> CO2 + Pyruvate + NADH | cytosol | 1.1.1.38 | QQQ97606_1 | -
L-Alanine:2-oxoglutarate aminotransferase | 2-Oxoglutarate + L-Alanine <-> Pyruvate + L-Glutamate | cytosol | 2.6.1.2 | QQQ97391_1 | -
L-Aspartate:2-oxoglutarate aminotransferase | 2-Oxoglutarate + L-Aspartate <-> L-Glutamate + Oxaloacetate | cytosol | 2.6.1.1 | QQQ96120_1 | -
L-Phenylalanine:2-oxoglutarate aminotransferase | 2-Oxoglutarate + L-Phenylalanine <-> L-Glutamate + Phenylpyruvate | cytosol | 2.6.1.57 | QQQ96120_1 | -
L-Tyrosine:2-oxoglutarate aminotransferase | 2-Oxoglutarate + L-Tyrosine <-> L-Glutamate + p-hydroxyphenylpyruvate | cytosol | 2.6.1.57 | QQQ96120_1 | -
L-Cysteine:2-oxoglutarate aminotransferase | 2-Oxoglutarate + L-Cysteine <-> L-Glutamate + Mercaptopyruvate | cytosol | 2.6.1.1 | QQQ96120_1 | -
L-Cysteate:2-oxoglutarate aminotransferase | 2-Oxoglutarate + L-Cysteate <-> L-Glutamate + 3-Sulfopyruvate | cytosol | 2.6.1.1 | QQQ96120_1 | -
3-Sulfino-L-alanine:2-oxoglutarate aminotransferase | 2-Oxoglutarate + 3-Sulfinoalanine <-> L-Glutamate + 3-Sulfinopyruvate | cytosol | 2.6.1.1 | QQQ96120_1 | -
L-erythro-4-Hydroxyglutamate:2-oxoglutarate aminotransferase | 2-Oxoglutarate + (2S,4R)-2-amino-4-hydroxypentanedioate <-> L-Glutamate + (2R)-2-hydroxy-4-oxopentanedioate | cytosol | 2.6.1.1 | QQQ96120_1 | -
oxaloacetate carboxy-lyase (pyruvate-forming) | H+ + Oxaloacetate -> CO2 + Pyruvate | cytosol | 1.1.1.38 | - | -
(S)-malate:NAD+ oxidoreductase | NAD + L-Malate <-> H+ + NADH + Oxaloacetate | cytosol | 1.1.1.37 | QQQ96646_1 | -

Genes: QQQ97606_1, QQQ97391_1, QQQ96646_1, QQQ96120_1